A KEGG organism pathway
Organism: Actinobaculum sp. 313 (Prokaryotes > Bacteria > Actinomycetota > Actinobaculum)
Genes are placed on KEGG's reference pathway by orthology. The organism may not use every step.

## Reaction sequence 1
1. Pantothenate => D-4'-Phosphopantothenate. ATP + Pantothenate <=> ADP + D-4'-Phosphopantothenate (R03018, EC 2.7.1.33). Catalysed by type I pantothenate kinase: DDD63_03840.
2. D-4'-Phosphopantothenate => (R)-4'-Phosphopantothenoyl-L-cysteine. CTP + D-4'-Phosphopantothenate + L-Cysteine <=> CMP + Diphosphate + (R)-4'-Phosphopantothenoyl-L-cysteine (R04231, EC 6.3.2.5). Catalysed by phosphopantothenoylcysteine decarboxylase / phosphopantothenate---cysteine ligase: coaBC (DDD63_06060).
3. (R)-4'-Phosphopantothenoyl-L-cysteine => Pantetheine 4'-phosphate. (R)-4'-Phosphopantothenoyl-L-cysteine <=> Pantetheine 4'-phosphate + CO2 (R03269, EC 4.1.1.36). Catalysed by phosphopantothenoylcysteine decarboxylase / phosphopantothenate---cysteine ligase: coaBC.
4. Pantetheine 4'-phosphate => Dephospho-CoA. ATP + Pantetheine 4'-phosphate <=> Diphosphate + Dephospho-CoA (R03035, EC 2.7.7.3). Catalysed by pantetheine-phosphate adenylyltransferase: DDD63_04990.
5. Dephospho-CoA => CoA. ATP + Dephospho-CoA <=> ADP + CoA (R00130, EC 2.7.1.24). Catalysed by dephospho-CoA kinase: DDD63_08115.

## Reaction sequence 2 (genes listed for only part of it)
1. L-Glutamate => L-Glutamyl-tRNA(Glu). tRNA(Glu) + L-Glutamate + ATP <=> L-Glutamyl-tRNA(Glu) + Diphosphate + AMP (R05578, EC 6.1.1.17). Catalysed by glutamyl-tRNA synthetase: DDD63_04855, DDD63_10710.
2. L-Glutamyl-tRNA(Glu) => (S)-4-Amino-5-oxopentanoate. L-Glutamyl-tRNA(Glu) + NADPH + H+ <=> (S)-4-Amino-5-oxopentanoate + tRNA(Glu) + NADP+ (R04109, EC 1.2.1.70). Catalysed by glutamyl-tRNA reductase: DDD63_01950.
3. (S)-4-Amino-5-oxopentanoate => 5-Aminolevulinate. 5-Aminolevulinate <=> (S)-4-Amino-5-oxopentanoate (R02272, EC 5.4.3.8). Catalysed by glutamate-1-semialdehyde 2,1-aminomutase: DDD63_01975.
4. 5-Aminolevulinate => Porphobilinogen. 2 5-Aminolevulinate <=> Porphobilinogen + 2 H2O (R00036, EC 4.2.1.24). Catalysed by porphobilinogen synthase: DDD63_01970.
5. Porphobilinogen => Hydroxymethylbilane. Reaction R00084. No gene is listed for this step.
6. Hydroxymethylbilane => Uroporphyrinogen III. Reaction R03165. No gene is listed for this step.
7. Uroporphyrinogen III => Coproporphyrinogen III. Uroporphyrinogen III <=> Coproporphyrinogen III + 4 CO2 (R03197, EC 4.1.1.37). Catalysed by uroporphyrinogen decarboxylase: DDD63_01955.
8. Coproporphyrinogen III => Protoporphyrinogen IX. Reaction R03220 or R06895. No gene is listed for this step.
9. Protoporphyrinogen IX => Protoporphyrin. Protoporphyrinogen IX + 3 Oxygen <=> Protoporphyrin + 3 Hydrogen peroxide (R03222, EC 1.3.3.4). Catalysed by protoporphyrinogen/coproporphyrinogen III oxidase: DDD63_01755, DDD63_01960.
10. Protoporphyrin => Heme. Protoporphyrin + Fe2+ <=> Heme + 2 H+ (R00310, EC 4.98.1.1). Catalysed by protoporphyrin/coproporphyrin ferrochelatase: hemH (DDD63_01305).

## Reaction sequence 3 (genes listed for only part of it)
1. GTP => 2,5-Diamino-6-(5-phospho-D-ribosylamino)pyrimidin-4(3H)-one. GTP + 4 H2O <=> Formate + 2,5-Diamino-6-(5-phospho-D-ribosylamino)pyrimidin-4(3H)-one + 2 Orthophosphate (R00425, EC 3.5.4.25). Catalysed by 3,4-dihydroxy 2-butanone 4-phosphate synthase / GTP cyclohydrolase II: DDD63_05275.
2. 2,5-Diamino-6-(5-phospho-D-ribosylamino)pyrimidin-4(3H)-one => 5-Amino-6-(5'-phosphoribosylamino)uracil. Reaction R03459. No gene is listed for this step.
3. 5-Amino-6-(5'-phosphoribosylamino)uracil => 5-Amino-6-(5'-phospho-D-ribitylamino)uracil. Reaction R03458. No gene is listed for this step.
4. 5-Amino-6-(5'-phospho-D-ribitylamino)uracil => 5-Amino-6-(1-D-ribitylamino)uracil. Reaction R07280. No gene is listed for this step.
5. New starting compound: D-Ribulose 5-phosphate => L-3,4-Dihydroxybutan-2-one 4-phosphate. D-Ribulose 5-phosphate <=> L-3,4-Dihydroxybutan-2-one 4-phosphate + Formate (R07281, EC 4.1.99.12). Catalysed by 3,4-dihydroxy 2-butanone 4-phosphate synthase / GTP cyclohydrolase II: DDD63_05275.
6. 5-Amino-6-(1-D-ribitylamino)uracil + L-3,4-Dihydroxybutan-2-one 4-phosphate => 6,7-Dimethyl-8-(D-ribityl)lumazine. 5-Amino-6-(1-D-ribitylamino)uracil + L-3,4-Dihydroxybutan-2-one 4-phosphate <=> 6,7-Dimethyl-8-(D-ribityl)lumazine + 2 H2O + Orthophosphate (R04457, EC 2.5.1.78). Catalysed by 6,7-dimethyl-8-ribityllumazine synthase: DDD63_05280.
7. 6,7-Dimethyl-8-(D-ribityl)lumazine => Riboflavin. 2 6,7-Dimethyl-8-(D-ribityl)lumazine <=> Riboflavin + 5-Amino-6-(1-D-ribitylamino)uracil (R00066, EC 2.5.1.9). Catalysed by riboflavin synthase: DDD63_08540.
8. Riboflavin => FMN. ATP + Riboflavin <=> ADP + FMN (R00549, EC 2.7.1.26). Catalysed by riboflavin kinase / FMN adenylyltransferase: DDD63_07590.
9. FMN => FAD. ATP + FMN <=> Diphosphate + FAD (R00161, EC 2.7.7.2). Catalysed by riboflavin kinase / FMN adenylyltransferase: DDD63_07590.

## Reaction sequence 4
1. L-Glutamine => Carbamoyl phosphate. 2 ATP + L-Glutamine + HCO3- + H2O <=> 2 ADP + Orthophosphate + L-Glutamate + Carbamoyl phosphate (R00575, EC 6.3.5.5). Catalysed by carbamoyl-phosphate synthase large subunit: carB (DDD63_06035).
2. Carbamoyl phosphate => N-Carbamoyl-L-aspartate. Carbamoyl phosphate + L-Aspartate <=> Orthophosphate + N-Carbamoyl-L-aspartate (R01397, EC 2.1.3.2). Catalysed by aspartate carbamoyltransferase catalytic subunit: DDD63_06020.
3. N-Carbamoyl-L-aspartate => (S)-Dihydroorotate. (S)-Dihydroorotate + H2O <=> N-Carbamoyl-L-aspartate (R01993, EC 3.5.2.3). Catalysed by dihydroorotase: DDD63_06025.
4. (S)-Dihydroorotate => Orotate. (S)-Dihydroorotate + Quinone <=> Orotate + Hydroquinone (R01868, EC 1.3.5.2). Catalysed by dihydroorotate dehydrogenase: DDD63_06990.
5. Orotate + 5-Phospho-alpha-D-ribose 1-diphosphate => Orotidine 5'-phosphate. Orotidine 5'-phosphate + Diphosphate <=> Orotate + 5-Phospho-alpha-D-ribose 1-diphosphate (R01870, EC 2.4.2.10). Catalysed by orotate phosphoribosyltransferase: DDD63_10435.
6. Orotidine 5'-phosphate => UMP. Orotidine 5'-phosphate <=> UMP + CO2 (R00965, EC 4.1.1.23). Catalysed by orotidine-5'-phosphate decarboxylase: pyrF (DDD63_06040).

## Reaction sequence 5 (genes listed for only part of it)
1. L-Glutamyl-tRNA(Glu) => (S)-4-Amino-5-oxopentanoate. Reaction R04109 (DDD63_01950), as in step 2 of reaction sequence 2.
2. (S)-4-Amino-5-oxopentanoate => 5-Aminolevulinate. Reaction R02272 (DDD63_01975), as in step 3 of reaction sequence 2.
3. 5-Aminolevulinate => Porphobilinogen. Reaction R00036 (DDD63_01970), as in step 4 of reaction sequence 2.
4. Porphobilinogen => Hydroxymethylbilane. Reaction R00084. No gene is listed for this step.
5. Hydroxymethylbilane => Uroporphyrinogen III. Reaction R03165. No gene is listed for this step.
6. Uroporphyrinogen III => Coproporphyrinogen III. Reaction R03197 (DDD63_01955), as in step 7 of reaction sequence 2.
7. Coproporphyrinogen III => Coproporphyrin III. Coproporphyrinogen III + 3 Oxygen <=> Coproporphyrin III + 3 Hydrogen peroxide (R04178, EC 1.3.3.15). Catalysed by protoporphyrinogen/coproporphyrinogen III oxidase: DDD63_01755, DDD63_01960.
8. Coproporphyrin III => Fe-coproporphyrin III. Fe-coproporphyrin III + 2 H+ <=> Coproporphyrin III + Fe2+ (R11329, EC 4.99.1.9). Catalysed by protoporphyrin/coproporphyrin ferrochelatase: hemH.
9. Fe-coproporphyrin III => Heme. Reaction R11522. No gene is listed for this step.

## Reaction sequence 6 (genes listed for only part of it)
1. UMP <=> UDP. Reaction R00158. No gene is listed for this step.
2. UDP <=> UTP. ATP + UDP <=> ADP + UTP (R00156, EC 2.7.4.6). Catalysed by nucleoside-diphosphate kinase: DDD63_08180.
3. UTP => CTP. ATP + UTP + Ammonia <=> ADP + Orthophosphate + CTP (R00571, EC 6.3.4.2). Catalysed by CTP synthase: DDD63_06430. Alternatively: ATP + UTP + L-Glutamine + H2O <=> ADP + Orthophosphate + CTP + L-Glutamate (R00573, EC 6.3.4.2). Catalysed by CTP synthase: DDD63_06430.
4. CTP <=> CDP. ATP + CDP <=> ADP + CTP (R00570, EC 2.7.4.6). Catalysed by nucleoside-diphosphate kinase: DDD63_08180.

## Reaction sequence 7 (genes listed for only part of it)
1. L-Valine <=> 3-Methyl-2-oxobutanoic acid. L-Valine + 2-Oxoglutarate <=> 3-Methyl-2-oxobutanoic acid + L-Glutamate (R01214, EC 2.6.1.42). Catalysed by branched-chain amino acid aminotransferase: DDD63_08690.
2. 3-Methyl-2-oxobutanoic acid => 2-Dehydropantoate. 5,10-Methylenetetrahydrofolate + 3-Methyl-2-oxobutanoic acid + H2O <=> Tetrahydrofolate + 2-Dehydropantoate (R01226, EC 2.1.2.11). Catalysed by 3-methyl-2-oxobutanoate hydroxymethyltransferase: panB (DDD63_07065).
3. 2-Dehydropantoate => (R)-Pantoate. Reaction R02472. No gene is listed for this step.
4. New starting compound: L-Aspartate => beta-Alanine. L-Aspartate <=> beta-Alanine + CO2 (R00489, EC 4.1.1.11). Catalysed by aspartate 1-decarboxylase: DDD63_09805.
5. (R)-Pantoate + beta-Alanine => Pantothenate. ATP + (R)-Pantoate + beta-Alanine <=> AMP + Diphosphate + Pantothenate (R02473, EC 6.3.2.1). Catalysed by pantoate--beta-alanine ligase: DDD63_09810.

## Reaction sequence 8 (genes listed for only part of it)
1. IMP => N6-(1,2-Dicarboxyethyl)-AMP. Reaction R01135. No gene is listed for this step.
2. N6-(1,2-Dicarboxyethyl)-AMP => AMP. N6-(1,2-Dicarboxyethyl)-AMP <=> Fumarate + AMP (R01083, EC 4.3.2.2). Catalysed by adenylosuccinate lyase: DDD63_11165.
3. AMP => ADP. ATP + AMP <=> 2 ADP (R00127, EC 2.7.4.3). Catalysed by adenylate kinase: DDD63_03745.
4. ADP => ATP. ATP + NDP <=> ADP + Nucleoside triphosphate (R00331, EC 2.7.4.6). Catalysed by nucleoside-diphosphate kinase: DDD63_08180.

## Reaction sequence 9 (genes listed for only part of it)
1. Tetrahydrofolate => 5,10-Methylenetetrahydrofolate. 5,10-Methylenetetrahydrofolate + Glycine + H2O <=> Tetrahydrofolate + L-Serine (R00945, EC 2.1.2.1). Catalysed by glycine hydroxymethyltransferase: DDD63_04455.
2. 5,10-Methylenetetrahydrofolate <=> 5,10-Methenyltetrahydrofolate. 5,10-Methylenetetrahydrofolate + NADP+ <=> 5,10-Methenyltetrahydrofolate + NADPH (R01220, EC 1.5.1.5). Catalysed by methylenetetrahydrofolate dehydrogenase (NADP+) / methenyltetrahydrofolate cyclohydrolase: DDD63_04460.
3. 5,10-Methenyltetrahydrofolate <=> 10-Formyltetrahydrofolate. 5,10-Methenyltetrahydrofolate + H2O <=> 10-Formyltetrahydrofolate + H+ (R01655, EC 3.5.4.9). Catalysed by methylenetetrahydrofolate dehydrogenase (NADP+) / methenyltetrahydrofolate cyclohydrolase: DDD63_04460.
4. 10-Formyltetrahydrofolate => Tetrahydrofolate. Reaction R00943. No gene is listed for this step.

## Further reactions
2-Succinylbenzoate => 2-Succinylbenzoyl-CoA. ATP + 2-Succinylbenzoate + CoA <=> AMP + Diphosphate + 2-Succinylbenzoyl-CoA (R04030, EC 6.2.1.26). Catalysed by o-succinylbenzoate---CoA ligase: DDD63_09545.
2-Succinylbenzoyl-CoA => 1,4-Dihydroxy-2-naphthoyl-CoA. 2-Succinylbenzoyl-CoA <=> 1,4-Dihydroxy-2-naphthoyl-CoA + H2O (R07263, EC 4.1.3.36). Catalysed by naphthoate synthase: DDD63_09540.
Thiamin monophosphate => Thiamin diphosphate. ATP + Thiamin monophosphate <=> ADP + Thiamin diphosphate (R00617, EC 2.7.4.16). Catalysed by thiamine-monophosphate kinase: thiL (DDD63_04950).
1,4-Dihydroxy-2-naphthoate + all-trans-Polyprenyl diphosphate => Demethylmenaquinol. all-trans-Polyprenyl diphosphate + 1,4-Dihydroxy-2-naphthoate <=> Demethylmenaquinol + Diphosphate + CO2 (R10757, EC 2.5.1.74). Catalysed by 1,4-dihydroxy-2-naphthoate polyprenyltransferase: DDD63_09550.
Demethylmenaquinol => Menaquinol. Demethylmenaquinol + S-Adenosyl-L-methionine <=> Menaquinol + S-Adenosyl-L-homocysteine (R09736, EC 2.1.1.163). Catalysed by demethylmenaquinone methyltransferase / 2-methoxy-6-polyprenyl-1,4-benzoquinol methylase: DDD63_09515.
2-Methoxy-6-all-trans-polyprenyl-1,4-benzoquinol => 5-Methoxy-2-methyl-3-(all-trans-polyprenyl)benzene-1,4-diol. S-Adenosyl-L-methionine + 2-Methoxy-6-all-trans-polyprenyl-1,4-benzoquinol <=> S-Adenosyl-L-homocysteine + 5-Methoxy-2-methyl-3-(all-trans-polyprenyl)benzene-1,4-diol (R09737, EC 2.1.1.201). Catalysed by demethylmenaquinone methyltransferase / 2-methoxy-6-polyprenyl-1,4-benzoquinol methylase: DDD63_09515.
Nicotinate D-ribonucleotide => Deamino-NAD+. ATP + Nicotinate D-ribonucleotide <=> Diphosphate + Deamino-NAD+ (R03005, EC 2.7.7.18). Catalysed by nicotinate-nucleotide adenylyltransferase: DDD63_05100.
Deamino-NAD+ => NAD+. ATP + Deamino-NAD+ + L-Glutamine + H2O <=> AMP + Diphosphate + NAD+ + L-Glutamate (R00257, EC 6.3.5.1). Catalysed by NAD+ synthase (glutamine-hydrolysing): DDD63_03980.
D-Fructose 6-phosphate => D-Mannose 6-phosphate. D-Mannose 6-phosphate <=> D-Fructose 6-phosphate (R00772, EC 5.3.1.8). Catalysed by mannose-6-phosphate isomerase: manA (DDD63_01600).
7,8-Dihydroneopterin => 6-(Hydroxymethyl)-7,8-dihydropterin. 7,8-Dihydroneopterin <=> Glycolaldehyde + 6-(Hydroxymethyl)-7,8-dihydropterin (R03504, EC 4.1.2.25). Catalysed by dihydroneopterin aldolase / 2-amino-4-hydroxy-6-hydroxymethyldihydropteridine diphosphokinase: DDD63_09835.
6-(Hydroxymethyl)-7,8-dihydropterin => Dihydropteroate. 6-(Hydroxymethyl)-7,8-dihydropterin + 4-Aminobenzoate <=> Dihydropteroate + H2O (R03066, EC 2.5.1.15). Catalysed by dihydropteroate synthase: folP (DDD63_09840).
6-Hydroxymethyl-7,8-dihydropterin diphosphate => Dihydropteroate. 6-Hydroxymethyl-7,8-dihydropterin diphosphate + 4-Aminobenzoate <=> Diphosphate + Dihydropteroate (R03067, EC 2.5.1.15). Catalysed by dihydropteroate synthase: folP.
Dihydropteroate => Dihydrofolate. ATP + Dihydropteroate + L-Glutamate <=> ADP + Orthophosphate + Dihydrofolate (R02237, EC 6.3.2.12, 6.3.2.17). Catalysed by dihydrofolate synthase / folylpolyglutamate synthase: DDD63_08185.
Dihydrofolate <=> Tetrahydrofolate. Tetrahydrofolate + NAD+ <=> Dihydrofolate + NADH + H+ (R00936, EC 1.5.1.3). Catalysed by dihydrofolate reductase: DDD63_08865.
Dihydrofolate <=> Tetrahydrofolate. Tetrahydrofolate + NADP+ <=> Dihydrofolate + NADPH + H+ (R00939, EC 1.5.1.3). Catalysed by dihydrofolate reductase: DDD63_08865.
D-Glucose 1-phosphate => UDP-glucose. UTP + D-Glucose 1-phosphate <=> Diphosphate + UDP-glucose (R00289, EC 2.7.7.9). Catalysed by UTP--glucose-1-phosphate uridylyltransferase: DDD63_11690.
UDP-glucose => UDP-glucuronate. UDP-glucose + H2O + 2 NAD+ <=> UDP-glucuronate + 2 NADH + 2 H+ (R00286, EC 1.1.1.22). Catalysed by UDPglucose 6-dehydrogenase: DDD63_03295.
2-Oxo-3-hydroxy-4-phosphobutanoate <=> O-Phospho-4-hydroxy-L-threonine. O-Phospho-4-hydroxy-L-threonine + 2-Oxoglutarate <=> 2-Oxo-3-hydroxy-4-phosphobutanoate + L-Glutamate (R05085, EC 2.6.1.52). Catalysed by phosphoserine aminotransferase: DDD63_01625.
GTP => (8S)-3',8-Cyclo-7,8-dihydroguanosine 5'-triphosphate. GTP + S-Adenosyl-L-methionine + Reduced acceptor <=> (8S)-3',8-Cyclo-7,8-dihydroguanosine 5'-triphosphate + 5'-Deoxyadenosine + L-Methionine + Acceptor (R09394, EC 4.1.99.22). Catalysed by GTP 3',8-cyclase: DDD63_01080.
Adenylated molybdopterin => Molybdoenzyme molybdenum cofactor. Adenylated molybdopterin + Molybdate <=> Molybdoenzyme molybdenum cofactor + AMP + H2O (R09735, EC 2.10.1.1). Catalysed by molybdopterin molybdotransferase: DDD63_01100.
Chorismate => 4-Amino-4-deoxychorismate. Chorismate + L-Glutamine <=> 4-Amino-4-deoxychorismate + L-Glutamate (R01716, EC 2.6.1.85). Catalysed by para-aminobenzoate synthetase component II: DDD63_00155.
Phylloquinone => Phylloquinol. Phylloquinone + NADH + H+ <=> Phylloquinol + NAD+ (R03816, EC 1.6.5.2). Catalysed by NAD(P)H dehydrogenase (quinone): DDD63_11520.
GTP => 7,8-Dihydroneopterin 3'-triphosphate. GTP + H2O <=> 7,8-Dihydroneopterin 3'-triphosphate + Formate (R00424, EC 3.5.4.16). Catalysed by GTP cyclohydrolase IA: folE (DDD63_09845).
Menaquinone => Menaquinol. Menaquinone + H+ + NADH <=> Menaquinol + NAD+ (R02964, EC 1.6.5.2). Catalysed by NAD(P)H dehydrogenase (quinone): DDD63_11520.
NAD+ => NADP+. ATP + NAD+ <=> ADP + NADP+ (R00104, EC 2.7.1.23). Catalysed by NAD+ kinase: DDD63_06460.
Dihydrofolate <=> Folate. Dihydrofolate + NAD+ <=> Folate + NADH + H+ (R02235, EC 1.5.1.3). Catalysed by dihydrofolate reductase: DDD63_08865.
Folate => Tetrahydrofolate. Tetrahydrofolate + 2 NAD+ <=> Folate + 2 NADH + 2 H+ (R00937, EC 1.5.1.3). Catalysed by dihydrofolate reductase: DDD63_08865.
Tetrahydrofolate <=> THF-L-glutamate. ATP + Tetrahydrofolate + L-Glutamate <=> ADP + Orthophosphate + THF-L-glutamate (R00942, EC 6.3.2.17). Catalysed by dihydrofolate synthase / folylpolyglutamate synthase: DDD63_08185.
Folate => Tetrahydrofolate. Tetrahydrofolate + 2 NADP+ <=> Folate + 2 NADPH + 2 H+ (R00940, EC 1.5.1.3). Catalysed by dihydrofolate reductase: DDD63_08865.
Dihydrofolate <=> Folate. Dihydrofolate + NADP+ <=> Folate + NADPH + H+ (R02236, EC 1.5.1.3). Catalysed by dihydrofolate reductase: DDD63_08865.
Enzyme N6-(dihydrolipoyl)lysine <=> Enzyme N6-(lipoyl)lysine. Enzyme N6-(dihydrolipoyl)lysine + NAD+ <=> Enzyme N6-(lipoyl)lysine + NADH + H+ (R07618, EC 1.8.1.4). Catalysed by dihydrolipoyl dehydrogenase: lpdA (DDD63_07005).
Pyridoxal <=> Pyridoxal phosphate. ATP + Pyridoxal <=> ADP + Pyridoxal phosphate (R00174, EC 2.7.1.35). Catalysed by pyridoxine kinase: thiD (DDD63_11580).
L-Methionine => S-Adenosyl-L-methionine. Orthophosphate + Diphosphate + S-Adenosyl-L-methionine <=> ATP + L-Methionine + H2O (R00177, EC 2.5.1.6). Catalysed by S-adenosylmethionine synthetase: DDD63_06065.
Nicotinamide => Nicotinate. Nicotinamide + H2O <=> Nicotinate + Ammonia (R01268, EC 3.5.1.19). Catalysed by nicotinamidase/pyrazinamidase: DDD63_02410.
Nicotinate => Nicotinate D-ribonucleotide. Nicotinate D-ribonucleotide + Diphosphate + ADP + Orthophosphate <=> Nicotinate + 5-Phospho-alpha-D-ribose 1-diphosphate + ATP + H2O + H+ (R01724, EC 6.3.4.21). Catalysed by nicotinate phosphoribosyltransferase: DDD63_04745.
Pyridoxine <=> Pyridoxine phosphate. ATP + Pyridoxine <=> ADP + Pyridoxine phosphate (R01909, EC 2.7.1.35). Catalysed by pyridoxine kinase: thiD.
Octanoic acid => [Lipoyl-carrier protein E2]-N6-octanoyl-L-lysine. ATP + Octanoic acid + Lipoyl-carrier protein E2 <=> [Lipoyl-carrier protein E2]-N6-octanoyl-L-lysine + AMP + Diphosphate (R12429, EC 6.3.1.20). Catalysed by lipoate---protein ligase: DDD63_09080.
7,8-Dihydrobiopterin => Tetrahydrobiopterin. Tetrahydrobiopterin + NADP+ <=> 7,8-Dihydrobiopterin + NADPH + H+ (R11765, EC 1.5.1.3). Catalysed by dihydrofolate reductase: DDD63_08865.
THF-polyglutamate <=> THF-polyglutamate. ATP + THF-polyglutamate(n) + L-Glutamate <=> ADP + Orthophosphate + THF-polyglutamate(n+1) (R04241, EC 6.3.2.17). Catalysed by dihydrofolate synthase / folylpolyglutamate synthase: DDD63_08185.

This pathway is Biosynthesis of cofactors - Actinobaculum sp. 313.
KEGG pathway actt01240
Class: Pathway map

## Modules complete in this genome
Coenzyme A biosynthesis, pantothenate => CoA (M00120)
